A KEGG organism pathway
Organism: Flavobacterium sp. GSB-24 (Prokaryotes > Bacteria > Bacteroidota > Flavobacterium)
Projected from a reference pathway through KEGG orthologs, so not all of it need apply to this organism.
Only part of this genome's gene assignments is listed here.

Reaction sequence 1:
1) beta-D-Glucose 6-phosphate <=> D-Glucono-1,5-lactone 6-phosphate. beta-D-Glucose 6-phosphate + NADP+ <=> D-Glucono-1,5-lactone 6-phosphate + NADPH + H+ (R02736, EC 1.1.1.363, 1.1.1.49). Catalysed by glucose-6-phosphate 1-dehydrogenase: zwf (FLGSB24_28140). Alternatively: beta-D-Glucose 6-phosphate + NAD+ <=> D-Glucono-1,5-lactone 6-phosphate + NADH + H+ (R10907, EC 1.1.1.363). Catalysed by glucose-6-phosphate 1-dehydrogenase: zwf.
2) D-Glucono-1,5-lactone 6-phosphate <=> 6-Phospho-D-gluconate. D-Glucono-1,5-lactone 6-phosphate + H2O <=> 6-Phospho-D-gluconate (R02035, EC 3.1.1.31). Catalysed by 6-phosphogluconolactonase: FLGSB24_28130.
3) 6-Phospho-D-gluconate <=> D-Ribulose 5-phosphate. 6-Phospho-D-gluconate + NADP+ <=> D-Ribulose 5-phosphate + CO2 + NADPH + H+ (R01528, EC 1.1.1.44). Catalysed by 6-phosphogluconate dehydrogenase: gnd (FLGSB24_28150). Alternatively: 6-Phospho-D-gluconate + NAD+ <=> D-Ribulose 5-phosphate + CO2 + NADH + H+ (R10221, EC 1.1.1.343). Catalysed by 6-phosphogluconate dehydrogenase: gnd.
4) D-Ribulose 5-phosphate <=> D-Xylulose 5-phosphate (R01529, EC 5.1.3.1). Catalysed by ribulose-phosphate 3-epimerase: rpe (FLGSB24_12890).
5) From the product of step 3: D-Ribulose 5-phosphate <=> D-Ribose 5-phosphate. D-Ribose 5-phosphate <=> D-Ribulose 5-phosphate (R01056, EC 5.3.1.6). Catalysed by ribose 5-phosphate isomerase B: rpiB (FLGSB24_08840).
6) D-Ribose 5-phosphate + D-Xylulose 5-phosphate <=> Sedoheptulose 7-phosphate + D-Glyceraldehyde 3-phosphate. Sedoheptulose 7-phosphate + D-Glyceraldehyde 3-phosphate <=> D-Ribose 5-phosphate + D-Xylulose 5-phosphate (R01641, EC 2.2.1.1). Catalysed by transketolase: tktA (FLGSB24_00420), tktC (FLGSB24_00430).
7) Sedoheptulose 7-phosphate + D-Glyceraldehyde 3-phosphate <=> D-Erythrose 4-phosphate + D-Fructose 6-phosphate (R08575, EC 2.2.1.2). Catalysed by transaldolase: tal_1 (FLGSB24_18250), tal_2 (FLGSB24_38920).
8) D-Erythrose 4-phosphate + D-Xylulose 5-phosphate <=> D-Fructose 6-phosphate + D-Glyceraldehyde 3-phosphate. D-Fructose 6-phosphate + D-Glyceraldehyde 3-phosphate <=> D-Erythrose 4-phosphate + D-Xylulose 5-phosphate (R01067, EC 2.2.1.1). Catalysed by transketolase: tktA, tktC.
9) D-Fructose 6-phosphate <=> alpha-D-Glucose 6-phosphate. alpha-D-Glucose 6-phosphate <=> D-Fructose 6-phosphate (R13199, EC 5.3.1.9). Catalysed by glucose-6-phosphate isomerase: pgi (FLGSB24_06470).
10) alpha-D-Glucose 6-phosphate <=> beta-D-Glucose 6-phosphate (R02739, EC 5.3.1.9). Catalysed by glucose-6-phosphate isomerase: pgi.

Reaction sequence 2:
1) D-Galacturonate <=> D-Tagaturonate (R01983, EC 5.3.1.12). Catalysed by glucuronate isomerase: uxaC_1 (FLGSB24_25280), uxaC_2 (FLGSB24_35660).
2) D-Tagaturonate <=> D-Altronate. D-Altronate + NAD+ <=> D-Tagaturonate + NADH + H+ (R02555, EC 1.1.1.58). Catalysed by tagaturonate reductase: uxaB (FLGSB24_35630).
3) D-Altronate <=> 2-Dehydro-3-deoxy-D-gluconate. D-Altronate <=> 2-Dehydro-3-deoxy-D-gluconate + H2O (R01540, EC 4.2.1.7). Catalysed by altronate hydrolase: garD (FLGSB24_09820), uxaA (FLGSB24_35620).
4) 2-Dehydro-3-deoxy-D-gluconate <=> 2-Dehydro-3-deoxy-6-phospho-D-gluconate. ATP + 2-Dehydro-3-deoxy-D-gluconate <=> ADP + 2-Dehydro-3-deoxy-6-phospho-D-gluconate (R01541, EC 2.7.1.45). Catalysed by 2-dehydro-3-deoxygluconokinase: FLGSB24_35650.
5) 2-Dehydro-3-deoxy-6-phospho-D-gluconate <=> Pyruvate + D-Glyceraldehyde 3-phosphate. 2-Dehydro-3-deoxy-6-phospho-D-gluconate <=> D-Glyceraldehyde 3-phosphate + Pyruvate (R05605, EC 4.1.2.14). Catalysed by 2-dehydro-3-deoxyphosphogluconate aldolase / (4S)-4-hydroxy-2-oxoglutarate aldolase: FLGSB24_35640.

Reaction sequence 3:
1) Acetyl-CoA <=> Acetyl phosphate. Acetyl-CoA + Orthophosphate <=> CoA + Acetyl phosphate (R00230, EC 2.3.1.8). Catalysed by phosphate acetyltransferase: pta (FLGSB24_25700).
2) Acetyl phosphate <=> Acetate. ATP + Acetate <=> ADP + Acetyl phosphate (R00315, EC 2.7.2.1). Catalysed by acetate kinase: ackA (FLGSB24_25710).

Reaction sequence 4:
1) Phosphoenolpyruvate + CO2 <=> Oxaloacetate. Orthophosphate + Oxaloacetate <=> H2O + Phosphoenolpyruvate + CO2 (R00345, EC 4.1.1.31). Catalysed by phosphoenolpyruvate carboxylase: ppc (FLGSB24_32170).
2) Oxaloacetate <=> (S)-Malate. (S)-Malate + NAD+ <=> Oxaloacetate + NADH + H+ (R00342, EC 1.1.1.37). Catalysed by malate dehydrogenase: mdh (FLGSB24_21150).

Reaction sequence 5 (genes listed for only part of it):
1) CO2 + D-Ribulose 1,5-bisphosphate <=> 3-Phospho-D-glycerate. Reaction R00024.
2) 3-Phospho-D-glycerate <=> 3-Phospho-D-glyceroyl phosphate. ATP + 3-Phospho-D-glycerate <=> ADP + 3-Phospho-D-glyceroyl phosphate (R01512, EC 2.7.2.3). Catalysed by phosphoglycerate kinase: pgk (FLGSB24_08470).
3) 3-Phospho-D-glyceroyl phosphate <=> D-Glyceraldehyde 3-phosphate. D-Glyceraldehyde 3-phosphate + Orthophosphate + NAD+ <=> 3-Phospho-D-glyceroyl phosphate + NADH + H+ (R01061, EC 1.2.1.12). Catalysed by glyceraldehyde 3-phosphate dehydrogenase (phosphorylating): gapA2 (FLGSB24_00160), gapA1 (FLGSB24_02130), gapA3 (FLGSB24_39160).
4) D-Glyceraldehyde 3-phosphate <=> Glycerone phosphate (R01015, EC 5.3.1.1). Catalysed by triosephosphate isomerase (TIM): tpiA (FLGSB24_25930).
5) D-Glyceraldehyde 3-phosphate + Glycerone phosphate <=> D-Fructose 1,6-bisphosphate. D-Fructose 1,6-bisphosphate <=> Glycerone phosphate + D-Glyceraldehyde 3-phosphate (R01068, EC 4.1.2.13). Catalysed by fructose-bisphosphate aldolase, class I: fda (FLGSB24_08280); fructose-bisphosphate aldolase, class II: fbaA (FLGSB24_13150).
6) D-Fructose 1,6-bisphosphate <=> D-Fructose 6-phosphate. D-Fructose 1,6-bisphosphate + H2O <=> D-Fructose 6-phosphate + Orthophosphate (R00762, EC 3.1.3.11). Catalysed by fructose-1,6-bisphosphatase I: fbp (FLGSB24_04930).
7) D-Fructose 6-phosphate + D-Glyceraldehyde 3-phosphate <=> D-Erythrose 4-phosphate + D-Xylulose 5-phosphate. Reaction R01067 (tktA, tktC), as in step 8 of reaction sequence 1.
8) D-Erythrose 4-phosphate + Glycerone phosphate <=> Sedoheptulose 1,7-bisphosphate. Sedoheptulose 1,7-bisphosphate <=> Glycerone phosphate + D-Erythrose 4-phosphate (R01829, EC 4.1.2.13). Catalysed by fructose-bisphosphate aldolase, class I: fda; fructose-bisphosphate aldolase, class II: fbaA.
9) From the product of step 7: D-Erythrose 4-phosphate + D-Fructose 6-phosphate <=> Sedoheptulose 7-phosphate + D-Glyceraldehyde 3-phosphate. Reaction R08575 (tal_1, tal_2), as in step 7 of reaction sequence 1.
10) From the product of step 8: Sedoheptulose 1,7-bisphosphate <=> Sedoheptulose 7-phosphate. Reaction R01845.
11) Sedoheptulose 7-phosphate + D-Glyceraldehyde 3-phosphate <=> D-Ribose 5-phosphate + D-Xylulose 5-phosphate. Reaction R01641 (tktA, tktC), as in step 6 of reaction sequence 1.
12) D-Ribose 5-phosphate <=> D-Ribulose 5-phosphate. Reaction R01056 (rpiB), as in step 5 of reaction sequence 1.
13) From the product of step 11: D-Xylulose 5-phosphate <=> D-Ribulose 5-phosphate. Reaction R01529 (rpe), as in step 4 of reaction sequence 1.
14) D-Ribulose 5-phosphate <=> D-Ribulose 1,5-bisphosphate. Reaction R01523.

Reaction sequence 6 (genes listed for only part of it):
1) Oxaloacetate + Propanoyl-CoA <=> 2-Methylcitrate. Reaction R00931.
2) 2-Methylcitrate <=> 2-Methyl-trans-aconitate. Reaction R11263.
3) 2-Methyl-trans-aconitate <=> (Z)-But-2-ene-1,2,3-tricarboxylate. Reaction R11264.
4) (Z)-But-2-ene-1,2,3-tricarboxylate <=> (2S,3R)-3-Hydroxybutane-1,2,3-tricarboxylate. (2S,3R)-3-Hydroxybutane-1,2,3-tricarboxylate <=> (Z)-But-2-ene-1,2,3-tricarboxylate + H2O (R04425, EC 4.2.1.99). Catalysed by aconitate hydratase 2 / 2-methylisocitrate dehydratase: acnB (FLGSB24_17800); aconitate hydratase A / 2-methylisocitrate dehydratase: acnA (FLGSB24_17810), acoA (FLGSB24_28600).
5) (2S,3R)-3-Hydroxybutane-1,2,3-tricarboxylate <=> Succinate. (2S,3R)-3-Hydroxybutane-1,2,3-tricarboxylate <=> Pyruvate + Succinate (R00409, EC 4.1.3.30). Catalysed by isocitrate/methylisocitrate lyase: aceA (FLGSB24_15810).
6) Succinate <=> Fumarate. Quinone + Succinate <=> Hydroquinone + Fumarate (R02164, EC 1.3.5.1). Catalysed by succinate dehydrogenase flavoprotein subunit: sdhA_1 (FLGSB24_05920), sdhA_2 (FLGSB24_27570); succinate dehydrogenase iron-sulfur subunit: sdhB_1 (FLGSB24_05900), sdhB_2 (FLGSB24_27560); succinate dehydrogenase cytochrome b subunit: sdhC (FLGSB24_05930).
7) Fumarate <=> (S)-Malate. (S)-Malate <=> Fumarate + H2O (R01082, EC 4.2.1.2). Catalysed by fumarate hydratase, class I: fumB (FLGSB24_07780); fumarate hydratase, class II: fumC (FLGSB24_41340).
8) (S)-Malate <=> Oxaloacetate. Reaction R00342 (mdh), as in step 2 of reaction sequence 4. Alternatively: (S)-Malate + Quinone <=> Oxaloacetate + Hydroquinone (R00361, EC 1.1.5.4). Catalysed by malate dehydrogenase (quinone): mqo (FLGSB24_23420).

Further reactions:
  Acetyl-CoA <=> Malonyl-CoA. ATP + Acetyl-CoA + HCO3- <=> ADP + Orthophosphate + Malonyl-CoA (R00742, EC 6.4.1.2). Catalysed by acetyl-CoA carboxylase, biotin carboxylase subunit: accC (FLGSB24_05710); acetyl-CoA carboxylase carboxyl transferase subunit beta: accD (FLGSB24_13140); acetyl-CoA carboxylase biotin carboxyl carrier protein: accB (FLGSB24_05720).
  (R)-Methylmalonyl-CoA <=> Succinyl-CoA (R00833, EC 5.4.99.2). Catalysed by methylmalonyl-CoA mutase: mutA (FLGSB24_00090), mutB (FLGSB24_00100).
  Succinate <=> Succinyl-CoA. ATP + Succinate + CoA <=> ADP + Orthophosphate + Succinyl-CoA (R00405, EC 6.2.1.5). Catalysed by succinyl-CoA synthetase alpha subunit: sucD (FLGSB24_31320); succinyl-CoA synthetase beta subunit: sucC (FLGSB24_20310).
  Isocitrate <=> cis-Aconitate. Isocitrate <=> cis-Aconitate + H2O (R01900, EC 4.2.1.3). Catalysed by aconitate hydratase 2 / 2-methylisocitrate dehydratase: acnB; aconitate hydratase A / 2-methylisocitrate dehydratase: acnA, acoA.
  cis-Aconitate <=> Citrate. Citrate <=> cis-Aconitate + H2O (R01325, EC 4.2.1.3). Catalysed by aconitate hydratase 2 / 2-methylisocitrate dehydratase: acnB; aconitate hydratase A / 2-methylisocitrate dehydratase: acnA, acoA.
  Oxaloacetate + Acetyl-CoA <=> Citrate. Citrate + CoA <=> Acetyl-CoA + H2O + Oxaloacetate (R00351, EC 2.3.3.1). Catalysed by citrate synthase: gltA (FLGSB24_03470).
  2-Oxoglutarate <=> L-Glutamate. L-Glutamate + NADP+ + H2O <=> 2-Oxoglutarate + Ammonia + NADPH + H+ (R00248, EC 1.4.1.13, 1.4.1.3, 1.4.1.4). Catalysed by glutamate dehydrogenase (NAD(P)+): gdhA_2 (FLGSB24_36370); glutamate dehydrogenase (NADP+): gdhA_1 (FLGSB24_06190); glutamate synthase (NADPH) small chain: gltD (FLGSB24_20290).
  Glutaryl-CoA <=> Crotonoyl-CoA. Glutaryl-CoA + Electron-transferring flavoprotein <=> Crotonoyl-CoA + Reduced electron-transferring flavoprotein + CO2 (R02488, EC 1.3.8.6). Catalysed by glutaryl-CoA dehydrogenase: gcdH (FLGSB24_11420).
  L-2-Aminoadipate 6-semialdehyde <=> L-2-Aminoadipate (R13037). Catalysed by L-aminoadipate-semialdehyde dehydrogenase: pcd (FLGSB24_10750).
  Glycine <=> L-Serine. 5,10-Methylenetetrahydrofolate + Glycine + H2O <=> Tetrahydrofolate + L-Serine (R00945, EC 2.1.2.1). Catalysed by glycine hydroxymethyltransferase: glyA (FLGSB24_26830).
  2-Phospho-D-glycerate <=> Phosphoenolpyruvate. 2-Phospho-D-glycerate <=> Phosphoenolpyruvate + H2O (R00658, EC 4.2.1.11). Catalysed by enolase 1/2/3: eno (FLGSB24_03480).
  4-Methylbenzyl alcohol <=> p-Tolualdehyde. 4-Methylbenzyl alcohol + NAD+ <=> p-Tolualdehyde + NADH + H+ (R05282, EC 1.1.1.90). Catalysed by aryl-alcohol dehydrogenase: areB (FLGSB24_18770).
  2-Methylbenzyl alcohol <=> 2-Methylbenzaldehyde. 2-Methylbenzyl alcohol + NAD+ <=> 2-Methylbenzaldehyde + NADH + H+ (R05348, EC 1.1.1.90). Catalysed by aryl-alcohol dehydrogenase: areB.
  3-Methylbenzyl alcohol <=> 3-Methylbenzaldehyde. 3-Methylbenzyl alcohol + NAD+ <=> 3-Methylbenzaldehyde + NADH + H+ (R05347, EC 1.1.1.90). Catalysed by aryl-alcohol dehydrogenase: areB.
  Phenylacetic acid <=> Phenylacetyl-CoA. ATP + Phenylacetic acid + CoA <=> AMP + Diphosphate + Phenylacetyl-CoA (R02539, EC 6.2.1.30). Catalysed by phenylacetate-CoA ligase: FLGSB24_09430.
  Phenylacetyl-CoA <=> 2-(1,2-Epoxy-1,2-dihydrophenyl)acetyl-CoA. Phenylacetyl-CoA + Oxygen + NADPH + H+ <=> 2-(1,2-Epoxy-1,2-dihydrophenyl)acetyl-CoA + H2O + NADP+ (R09838, EC 1.14.13.149). Catalysed by ring-1,2-phenylacetyl-CoA epoxidase subunit PaaE: paaE (FLGSB24_09180).
  Acetate <=> Acetyl-CoA. ATP + Acetate + CoA <=> AMP + Diphosphate + Acetyl-CoA (R00235, EC 6.2.1.1). Catalysed by acetyl-CoA synthetase: acsA (FLGSB24_31680).
  10-Formyltetrahydrofolate <=> 5,10-Methenyltetrahydrofolate. 5,10-Methenyltetrahydrofolate + H2O <=> 10-Formyltetrahydrofolate + H+ (R01655, EC 3.5.4.9). Catalysed by methylenetetrahydrofolate dehydrogenase (NADP+) / methenyltetrahydrofolate cyclohydrolase: folD (FLGSB24_02280).
  5,10-Methenyltetrahydrofolate <=> 5,10-Methylenetetrahydrofolate. 5,10-Methylenetetrahydrofolate + NADP+ <=> 5,10-Methenyltetrahydrofolate + NADPH (R01220, EC 1.5.1.5). Catalysed by methylenetetrahydrofolate dehydrogenase (NADP+) / methenyltetrahydrofolate cyclohydrolase: folD.
  (2R)-3-Sulfolactate <=> 3-Sulfopyruvate. (2R)-3-Sulfolactate + NAD+ <=> 3-Sulfopyruvate + NADH + H+ (R07136, EC 1.1.1.37). Catalysed by malate dehydrogenase: mdh.
  L-Aspartate <=> 4-Phospho-L-aspartate. ATP + L-Aspartate <=> ADP + 4-Phospho-L-aspartate (R00480, EC 2.7.2.4). Catalysed by aspartate kinase: lysC (FLGSB24_04950).
  4-Phospho-L-aspartate <=> L-Aspartate 4-semialdehyde. L-Aspartate 4-semialdehyde + Orthophosphate + NADP+ <=> 4-Phospho-L-aspartate + NADPH + H+ (R02291, EC 1.2.1.11). Catalysed by aspartate-semialdehyde dehydrogenase: asd (FLGSB24_11750).
  L-Ribulose 5-phosphate <=> D-Xylulose 5-phosphate (R05850, EC 5.1.3.4). Catalysed by L-ribulose-5-phosphate 4-epimerase: araD (FLGSB24_09930).
  D-Fructose 6-phosphate <=> D-Fructose 1,6-bisphosphate. ATP + D-Fructose 6-phosphate <=> ADP + D-Fructose 1,6-bisphosphate (R00756, EC 2.7.1.11). Catalysed by 6-phosphofructokinase 1: pfkA (FLGSB24_39170).
  Oxaloacetate <=> Phosphoenolpyruvate. ATP + Oxaloacetate <=> ADP + Phosphoenolpyruvate + CO2 (R00341, EC 4.1.1.49). Catalysed by phosphoenolpyruvate carboxykinase (ATP): pckA (FLGSB24_12230).
  (S)-Malate <=> Pyruvate + CO2. (S)-Malate + NADP+ <=> Pyruvate + CO2 + NADPH + H+ (R00216, EC 1.1.1.40). Catalysed by malate dehydrogenase (oxaloacetate-decarboxylating)(NADP+): maeB (FLGSB24_14950).
  Sulfate <=> Adenylyl sulfate. ATP + Sulfate <=> Diphosphate + Adenylyl sulfate (R00529, EC 2.7.7.4). Catalysed by sulfate adenylyltransferase subunit 1: cysN (FLGSB24_13530); sulfate adenylyltransferase subunit 2: cysD (FLGSB24_13520).
  3'-Phosphoadenylyl sulfate <=> Sulfite. Thioredoxin + 3'-Phosphoadenylyl sulfate <=> Thioredoxin disulfide + Sulfite + Adenosine 3',5'-bisphosphate (R02021, EC 1.8.4.8). Catalysed by phosphoadenosine phosphosulfate reductase: cysH (FLGSB24_13510).
  Benzyl alcohol <=> Benzaldehyde. Benzyl alcohol + NAD+ <=> Benzaldehyde + NADH + H+ (R01763, EC 1.1.1.90). Catalysed by aryl-alcohol dehydrogenase: areB.
  Nitrite <=> Ammonia. Ammonia + 3 NAD+ + 2 H2O <=> Nitrite + 3 NADH + 3 H+ (R00787, EC 1.7.1.15). Catalysed by nitrite reductase (NADH) large subunit: nirB (FLGSB24_39860); nitrite reductase (NADH) small subunit: nirD (FLGSB24_39870).
  Acetaldehyde <=> Acetate. Acetaldehyde + NAD+ + H2O <=> Acetate + NADH + H+ (R00710, EC 1.2.1.3). Catalysed by aldehyde dehydrogenase (NAD+): aldH (FLGSB24_40770).
  Acetaldehyde <=> Acetate. Acetaldehyde + NADP+ + H2O <=> Acetate + NADPH + H+ (R00711, EC 1.2.1.-). Catalysed by aldehyde dehydrogenase: aldA (FLGSB24_30910).
  Fumarate + Acetoacetate <=> 4-Fumarylacetoacetate. Acetoacetate + Fumarate <=> 4-Fumarylacetoacetate + H2O (R01364, EC 3.7.1.2). Catalysed by fumarylacetoacetase: fahA (FLGSB24_26820).
  (S)-Malate <=> Glyoxylate. (S)-Malate + CoA <=> Acetyl-CoA + H2O + Glyoxylate (R00472, EC 2.3.3.9). Catalysed by malate synthase: aceB (FLGSB24_15800).
  Pyruvate <=> Phosphoenolpyruvate. ATP + Pyruvate <=> ADP + Phosphoenolpyruvate (R00200, EC 2.7.1.40). Catalysed by pyruvate kinase: pykA (FLGSB24_10150).
  Pyruvate <=> Acetyl-CoA. Pyruvate + CoA + NAD+ <=> Acetyl-CoA + CO2 + NADH + H+ (R00209, EC 1.2.1.104). Catalysed by pyruvate dehydrogenase E1 component subunit alpha: pdhA (FLGSB24_13970); pyruvate dehydrogenase E1 component subunit beta: pdhB (FLGSB24_13270); dihydrolipoyl dehydrogenase: lpdA1 (FLGSB24_19990), lpdA2 (FLGSB24_40340); pyruvate dehydrogenase E2 component (dihydrolipoyllysine-residue acetyltransferase): pdhC (FLGSB24_13960).
  L-Glutamate <=> L-Glutamine. 2 L-Glutamate + NADP+ <=> L-Glutamine + 2-Oxoglutarate + NADPH + H+ (R00114, EC 1.4.1.13). Catalysed by glutamate synthase (NADPH) small chain: gltD.
  L-Glutamate <=> 2-Oxoglutarate. L-Glutamate + NAD+ + H2O <=> 2-Oxoglutarate + Ammonia + NADH + H+ (R00243, EC 1.4.1.3). Catalysed by glutamate dehydrogenase (NAD(P)+): gdhA_2.
  2-Oxoglutarate <=> Succinyl-CoA. 2-Oxoglutarate + CoA + NAD+ <=> Succinyl-CoA + CO2 + NADH + H+ (R08549, EC 1.2.1.105). Catalysed by 2-oxoglutarate dehydrogenase E1 component: sucA (FLGSB24_11020); dihydrolipoyl dehydrogenase: lpdA1, lpdA2; 2-oxoglutarate dehydrogenase E2 component (dihydrolipoamide succinyltransferase): sucB (FLGSB24_11010), bfmBB (FLGSB24_43160).
  L-Glutamate <=> L-Glutamyl-tRNA(Glu). tRNA(Glu) + L-Glutamate + ATP <=> L-Glutamyl-tRNA(Glu) + Diphosphate + AMP (R05578, EC 6.1.1.17). Catalysed by glutamyl-tRNA synthetase: gltX (FLGSB24_08720).
  L-Glutamyl-tRNA(Glu) <=> (S)-4-Amino-5-oxopentanoate. L-Glutamyl-tRNA(Glu) + NADPH + H+ <=> (S)-4-Amino-5-oxopentanoate + tRNA(Glu) + NADP+ (R04109, EC 1.2.1.70). Catalysed by glutamyl-tRNA reductase: hemA_1 (FLGSB24_08190), hemA_2 (FLGSB24_29870).
  (S)-4-Amino-5-oxopentanoate <=> 5-Aminolevulinate. 5-Aminolevulinate <=> (S)-4-Amino-5-oxopentanoate (R02272, EC 5.4.3.8). Catalysed by glutamate-1-semialdehyde 2,1-aminomutase: hemL (FLGSB24_17390).
  5-Aminolevulinate <=> Porphobilinogen. 2 5-Aminolevulinate <=> Porphobilinogen + 2 H2O (R00036, EC 4.2.1.24). Catalysed by porphobilinogen synthase: hemB (FLGSB24_08310).
  Porphobilinogen <=> Hydroxymethylbilane. 4 Porphobilinogen + H2O <=> Hydroxymethylbilane + 4 Ammonia (R00084, EC 2.5.1.61). Catalysed by hydroxymethylbilane synthase: hemC (FLGSB24_08200).
  Uroporphyrinogen III <=> Precorrin 2. 2 S-Adenosyl-L-methionine + Uroporphyrinogen III <=> 2 S-Adenosyl-L-homocysteine + Precorrin 2 (R03194, EC 2.1.1.107). Catalysed by uroporphyrin-III C-methyltransferase: FLGSB24_13550, FLGSB24_40060.
  Isocitrate <=> Glyoxylate. Isocitrate <=> Succinate + Glyoxylate (R00479, EC 4.1.3.1). Catalysed by isocitrate/methylisocitrate lyase: aceA.
  3-Phospho-D-glycerate <=> 3-Phosphonooxypyruvate. 3-Phospho-D-glycerate + NAD+ <=> 3-Phosphonooxypyruvate + NADH + H+ (R01513, EC 1.1.1.95). Catalysed by D-3-phosphoglycerate dehydrogenase / 2-oxoglutarate reductase: FLGSB24_07400.
  Glycerone phosphate <=> Methylglyoxal. Glycerone phosphate <=> Methylglyoxal + Orthophosphate (R01016, EC 4.2.3.3). Catalysed by methylglyoxal synthase: mgsA (FLGSB24_39140).
  D-Ribose 5-phosphate <=> 5-Phospho-alpha-D-ribose 1-diphosphate. ATP + D-Ribose 5-phosphate <=> AMP + 5-Phospho-alpha-D-ribose 1-diphosphate (R01049, EC 2.7.6.1). Catalysed by ribose-phosphate pyrophosphokinase: nadR (FLGSB24_06650), prsA (FLGSB24_09980).
  L-Serine <=> 5,10-Methylenetetrahydromethanopterin. L-Serine + 5,6,7,8-Tetrahydromethanopterin <=> 5,10-Methylenetetrahydromethanopterin + Glycine + H2O (R09099, EC 2.1.2.1). Catalysed by glycine hydroxymethyltransferase: glyA.
  2-Phospho-D-glycerate <=> 3-Phospho-D-glycerate (R01518, EC 5.4.2.12). Catalysed by 2,3-bisphosphoglycerate-independent phosphoglycerate mutase: gpmI (FLGSB24_16000).
  alpha-D-Glucose 6-phosphate <=> beta-D-Fructose 6-phosphate (R02740, EC 5.3.1.9). Catalysed by glucose-6-phosphate isomerase: pgi.
  Homogentisate <=> 4-Maleylacetoacetate. Homogentisate + Oxygen <=> 4-Maleylacetoacetate (R02519, EC 1.13.11.5). Catalysed by homogentisate 1,2-dioxygenase: hmgA (FLGSB24_06400).
  L-Aspartate 4-semialdehyde <=> (2S,4S)-4-Hydroxy-2,3,4,5-tetrahydrodipicolinate. L-Aspartate 4-semialdehyde + Pyruvate <=> (2S,4S)-4-Hydroxy-2,3,4,5-tetrahydrodipicolinate + H2O (R10147, EC 4.3.3.7). Catalysed by 4-hydroxy-tetrahydrodipicolinate synthase: dapA (FLGSB24_26250).
  Xanthine <=> Urate. Xanthine + NAD+ + H2O <=> Urate + NADH + H+ (R02103, EC 1.17.1.4). Catalysed by xanthine dehydrogenase YagR molybdenum-binding subunit: FLGSB24_35280.
  Ammonia <=> L-Glutamine. ATP + L-Glutamate + Ammonia <=> ADP + Orthophosphate + L-Glutamine (R00253, EC 6.3.1.2). Catalysed by glutamine synthetase: glnII (FLGSB24_21760), glnA (FLGSB24_21770).
  3'-Phosphoadenylyl sulfate <=> Adenylyl sulfate. 3'-Phosphoadenylyl sulfate + H2O <=> Adenylyl sulfate + Orthophosphate (R00508, EC 3.1.3.7). Catalysed by bifunctional oligoribonuclease and PAP phosphatase NrnA: fjo19 (FLGSB24_21930).
  O-Succinyl-L-homoserine + Hydrogen sulfide <=> L-Homocysteine + Succinate (R01288, EC 2.5.1.-). Catalysed by O-succinylhomoserine sulfhydrylase: metZ (FLGSB24_13460).
  UDP-glucose <=> UDP-glucuronate. UDP-glucose + H2O + 2 NAD+ <=> UDP-glucuronate + 2 NADH + 2 H+ (R00286, EC 1.1.1.22). Catalysed by UDPglucose 6-dehydrogenase: ugd_1 (FLGSB24_03380), ugd_2 (FLGSB24_39540).
  (R)-Lactate <=> Pyruvate. (R)-Lactate + NAD+ <=> Pyruvate + NADH + H+ (R00704, EC 1.1.1.28). Catalysed by D-lactate dehydrogenase: ldhA (FLGSB24_17440).
  Ethanol <=> Acetaldehyde. Ethanol + NADP+ <=> Acetaldehyde + NADPH + H+ (R00746, EC 1.1.1.2). Catalysed by alcohol dehydrogenase (NADP+): adhC1 (FLGSB24_27150).
  D-Fructose 1-phosphate <=> Glycerone phosphate. D-Fructose 1-phosphate <=> Glycerone phosphate + D-Glyceraldehyde (R02568, EC 4.1.2.13). Catalysed by fructose-bisphosphate aldolase, class I: fda; fructose-bisphosphate aldolase, class II: fbaA.
  D-Glucose 1-phosphate <=> alpha-D-Glucose. D-Glucose 1-phosphate + H2O <=> alpha-D-Glucose + Orthophosphate (R00947, EC 3.1.3.10). Catalysed by glucose-1-phosphatase: FLGSB24_43900.
  D-Glucose 1-phosphate <=> alpha-D-Glucose 6-phosphate (R00959, EC 5.4.2.2). Catalysed by phosphoglucomutase: FLGSB24_01040.
  Butanoyl-CoA <=> Crotonoyl-CoA. Butanoyl-CoA + NAD+ <=> Crotonoyl-CoA + NADH + H+ (R01171, EC 1.3.1.44). Catalysed by enoyl-[acyl-carrier protein] reductase / trans-2-enoyl-CoA reductase (NAD+): fabV (FLGSB24_26320).
  D-Glucuronate <=> D-Fructuronate (R01482, EC 5.3.1.12). Catalysed by glucuronate isomerase: uxaC_1, uxaC_2.
  Pyridoxamine <=> Pyridoxal. Pyridoxamine + H2O + Oxygen <=> Pyridoxal + Ammonia + Hydrogen peroxide (R01710, EC 1.4.3.5). Catalysed by pyridoxamine 5'-phosphate oxidase: pdxH (FLGSB24_38690).
  Pyridoxine <=> Pyridoxal. Pyridoxine + Oxygen <=> Pyridoxal + Hydrogen peroxide (R01711, EC 1.4.3.5). Catalysed by pyridoxamine 5'-phosphate oxidase: pdxH.
  L-Homoserine <=> O-Phospho-L-homoserine. ATP + L-Homoserine <=> ADP + O-Phospho-L-homoserine (R01771, EC 2.7.1.39). Catalysed by homoserine kinase: thrB (FLGSB24_23930).
  O-Phospho-L-homoserine <=> L-Threonine. O-Phospho-L-homoserine + H2O <=> L-Threonine + Orthophosphate (R01466, EC 4.2.3.1). Catalysed by threonine synthase: FLGSB24_23920.
  L-Threonine <=> Glycine. L-Threonine <=> Glycine + Acetaldehyde (R00751, EC 4.1.2.48). Catalysed by threonine aldolase: ltaE (FLGSB24_23630).
  LL-2,6-Diaminoheptanedioate <=> meso-2,6-Diaminoheptanedioate (R02735, EC 5.1.1.7). Catalysed by diaminopimelate epimerase: dapF (FLGSB24_00140).
  D-Allose 6-phosphate <=> D-Allulose 6-phosphate (R09030, EC 5.3.1.6). Catalysed by ribose 5-phosphate isomerase B: rpiB.
  3-Hydroxy-3-(4-methylpent-3-en-1-yl)glutaryl-CoA <=> 7-Methyl-3-oxo-6-octenoyl-CoA. 3-Hydroxy-3-(4-methylpent-3-en-1-yl)glutaryl-CoA <=> 7-Methyl-3-oxo-6-octenoyl-CoA + Acetate (R08090, EC 4.1.3.4). Catalysed by hydroxymethylglutaryl-CoA lyase: mvaB (FLGSB24_20740).
  O-Phospho-L-serine <=> 3-Phosphonooxypyruvate. O-Phospho-L-serine + 2-Oxoglutarate <=> 3-Phosphonooxypyruvate + L-Glutamate (R04173, EC 2.6.1.52). Catalysed by phosphoserine aminotransferase: serC (FLGSB24_22870).
  2,3,4,5-Tetrahydrodipicolinate <=> (2S,4S)-4-Hydroxy-2,3,4,5-tetrahydrodipicolinate. 2,3,4,5-Tetrahydrodipicolinate + NAD+ + H2O <=> (2S,4S)-4-Hydroxy-2,3,4,5-tetrahydrodipicolinate + NADH + H+ (R04198, EC 1.17.1.8). Catalysed by 4-hydroxy-tetrahydrodipicolinate reductase: dapB (FLGSB24_01870).
  2,3,4,5-Tetrahydrodipicolinate <=> (2S,4S)-4-Hydroxy-2,3,4,5-tetrahydrodipicolinate. 2,3,4,5-Tetrahydrodipicolinate + NADP+ + H2O <=> (2S,4S)-4-Hydroxy-2,3,4,5-tetrahydrodipicolinate + NADPH + H+ (R04199, EC 1.17.1.8). Catalysed by 4-hydroxy-tetrahydrodipicolinate reductase: dapB.
  2,3,4,5-Tetrahydrodipicolinate <=> N-Succinyl-2-L-amino-6-oxoheptanedioate. Succinyl-CoA + 2,3,4,5-Tetrahydrodipicolinate + H2O <=> CoA + N-Succinyl-2-L-amino-6-oxoheptanedioate (R04365, EC 2.3.1.117). Catalysed by 2,3,4,5-tetrahydropyridine-2,6-dicarboxylate N-succinyltransferase: dapD (FLGSB24_23380).
  N-Succinyl-LL-2,6-diaminoheptanedioate <=> N-Succinyl-2-L-amino-6-oxoheptanedioate. N-Succinyl-LL-2,6-diaminoheptanedioate + 2-Oxoglutarate <=> N-Succinyl-2-L-amino-6-oxoheptanedioate + L-Glutamate (R04475, EC 2.6.1.17). Catalysed by acetylornithine/N-succinyldiaminopimelate aminotransferase: argD_1 (FLGSB24_24110), argD_2 (FLGSB24_26620).
  Chloroacetaldehyde <=> Chloroacetic acid. Chloroacetaldehyde + NAD+ + H2O <=> Chloroacetic acid + NADH + H+ (R05286, EC 1.2.1.3). Catalysed by aldehyde dehydrogenase (NAD+): aldH.
  trans-3-Chloroallyl aldehyde <=> trans-3-Chloroacrylic acid. trans-3-Chloroallyl aldehyde + H2O <=> trans-3-Chloroacrylic acid + 2 H+ (R05237, EC 1.2.1.3). Catalysed by aldehyde dehydrogenase (NAD+): aldH.
  cis-3-Chloroallyl aldehyde <=> cis-3-Chloroacrylic acid. cis-3-Chloroallyl aldehyde + H2O <=> cis-3-Chloroacrylic acid + 2 H+ (R05238, EC 1.2.1.3). Catalysed by aldehyde dehydrogenase (NAD+): aldH.

Other genes on the map:
  FLGSB24_11810: ferredoxin [K04755]

Name of this pathway: Microbial metabolism in diverse environments - Flavobacterium sp. GSB-24
KEGG pathway flf01120
Class: Pathway map

Modules complete in this genome:
  Pentose phosphate pathway (Pentose phosphate cycle) (M00004)
  Pentose phosphate pathway, oxidative phase, glucose-6P => ribulose-5P (M00006)
  Pentose phosphate pathway, non-oxidative phase, fructose-6P => ribose-5P (M00007)
  Galacturonate degradation, bacteria, galacturonate => pyruvate + glyceraldehyde-3P (M00631)
  Phosphate acetyltransferase-acetate kinase pathway, acetyl-CoA => acetate (M00579)
  CAM (Crassulacean acid metabolism), dark (M00168)
